One subsystem of Path2Models BMID000000141517, a genome-scale metabolic model of Francisella tularensis subsp. novicida (strain U112): 7 reactions and 10 genes.
The model assigns no subsystems; reactions are grouped by the KEGG pathway of their KEGG reaction, so a group may be only a fragment of its pathway. Arrows are two-way because the pipeline did not curate directions.

1. L-Phenylalanine:2-oxoglutarate aminotransferase, EC 2.6.1.1, 2.6.1.24, 2.6.1.42, 2.6.1.5, 2.6.1.57, 2.6.1.58, 2.6.1.60, 2.6.1.7, 2.6.1.9
   2-oxoglutarate + L-phenylalanine ⇌ keto-phenylpyruvate + L-glutamate  (intracellular)
   Genes: FTN_0410 or FTN_1146 or FTN_1725 or MetaCyc_GC4M_1379_MONOMER or MetaCyc_GC4M_1145_MONOMER or MetaCyc_GC4M_1724_MONOMER or MetaCyc_GC4M_343_MONOMER or MetaCyc_GC4M_409_MONOMER

2. L-phenylalanine:NAD+ oxidoreductase (deaminating), EC 1.4.1.20, 1.4.1.9
   H2O + NAD(+) + L-phenylalanine ⇌ H(+) + NADH(2-) + NH4(+) + keto-phenylpyruvate  (intracellular)
   Genes: FTN_0410 or FTN_1146 or FTN_1725

3. acetaldehyde:NAD+ oxidoreductase (CoA-acetylating), EC 1.2.1.10
   H(+) + NADH(2-) + acetyl-CoA(4-) ⇌ CoA + acetaldehyde + NAD(+)  (intracellular)

4. L-Phenylalanine:oxygen oxidoreductase (deaminating), EC 1.4.3.2
   H2O + dioxygen + L-phenylalanine ⇌ NH4(+) + keto-phenylpyruvate + hydrogen peroxide  (intracellular)
   Genes: FTN_0410 or FTN_1146 or FTN_1725

5. L-phenylalanine:pyruvate aminotransferase, EC 2.6.1.58
   pyruvate + L-phenylalanine ⇌ keto-phenylpyruvate + L-alanine zwitterion  (intracellular)
   Genes: FTN_0410 or FTN_1146 or FTN_1725

6. L-Phenylalanine:oxygen 2-oxidoreductase (decarboxylating), EC 1.11.1.21, 1.11.1.7
   dioxygen + L-phenylalanine ⇌ CO(2) + 2-phenylacetamide  (intracellular)
   Genes: FTN_0633

7. Succinyl-CoA:acetyl-CoA C-acyltransferase, EC 2.3.1.-, 2.3.1.16, 2.3.1.174
   CoA + 3-oxoadipyl-CoA(5-) ⇌ acetyl-CoA(4-) + succinyl-CoA(5-)  (intracellular)
   Genes: FTN_1439

Subsystem: Phenylalanine metabolism